Pantothenate and CoA biosynthesis - Aneurinibacillus sp. Ricciae_BoGa-3
KEGG pathway aneu00770
Organism: Aneurinibacillus sp. Ricciae_BoGa-3 (Prokaryotes > Bacteria > Bacilli > Aneurinibacillus)
Derived from the reference map by orthology, which does not show that the pathway is active here.
Only part of this genome's gene assignments is listed here.
Class: Metabolism > Metabolism of cofactors and vitamins

Coenzyme A biosynthesis, pantothenate => CoA (module M00120, complete in this genome)
Step 1: Pantothenate => D-4'-Phosphopantothenate. Reaction R03018.
Step 2: D-4'-Phosphopantothenate => (R)-4'-Phosphopantothenoyl-L-cysteine. CTP + D-4'-Phosphopantothenate + L-Cysteine <=> CMP + Diphosphate + (R)-4'-Phosphopantothenoyl-L-cysteine (R04231, EC 6.3.2.5). Catalysed by phosphopantothenoylcysteine decarboxylase / phosphopantothenate---cysteine ligase: coaBC (PP175_16695).
Step 3: (R)-4'-Phosphopantothenoyl-L-cysteine => Pantetheine 4'-phosphate. (R)-4'-Phosphopantothenoyl-L-cysteine <=> Pantetheine 4'-phosphate + CO2 (R03269, EC 4.1.1.36). Catalysed by phosphopantothenoylcysteine decarboxylase / phosphopantothenate---cysteine ligase: coaBC.
Step 4: Pantetheine 4'-phosphate <=> Dephospho-CoA. ATP + Pantetheine 4'-phosphate <=> Diphosphate + Dephospho-CoA (R03035, EC 2.7.7.3). Catalysed by pantetheine-phosphate adenylyltransferase: coaD (PP175_16590).
Step 5: Dephospho-CoA => CoA. ATP + Dephospho-CoA <=> ADP + CoA (R00130, EC 2.7.1.24). Catalysed by dephospho-CoA kinase: coaE (PP175_06125).

Pantothenate biosynthesis, valine/L-aspartate => pantothenate (module M00119, complete in this genome)
Step 1: L-Valine <=> 3-Methyl-2-oxobutanoic acid. Reaction R01214.
Step 2: 3-Methyl-2-oxobutanoic acid => 2-Dehydropantoate. 5,10-Methylenetetrahydrofolate + 3-Methyl-2-oxobutanoic acid + H2O <=> Tetrahydrofolate + 2-Dehydropantoate (R01226, EC 2.1.2.11). Catalysed by 3-methyl-2-oxobutanoate hydroxymethyltransferase: panB (PP175_09460).
Step 3: 2-Dehydropantoate <=> (R)-Pantoate. Reaction R02472.
Step 4: New starting compound: L-Aspartate => beta-Alanine. L-Aspartate <=> beta-Alanine + CO2 (R00489, EC 4.1.1.11). Catalysed by aspartate 1-decarboxylase: PP175_15555.
Step 5: (R)-Pantoate + beta-Alanine => Pantothenate. ATP + (R)-Pantoate + beta-Alanine <=> AMP + Diphosphate + Pantothenate (R02473, EC 6.3.2.1). Catalysed by pantoate--beta-alanine ligase: panC (PP175_09465).

Further reactions
  CoA + Apo-[acyl-carrier protein] => Acyl-carrier protein + Adenosine 3',5'-bisphosphate. CoA + Apo-[acyl-carrier protein] <=> Adenosine 3',5'-bisphosphate + Acyl-carrier protein (R01625, EC 2.7.8.7). Catalysed by holo-[acyl-carrier protein] synthase: acpS (PP175_02930).
  Pyruvate => (S)-2-Acetolactate. (S)-2-Acetolactate + CO2 <=> 2 Pyruvate (R00226, EC 2.2.1.6). Catalysed by acetolactate synthase I/III small subunit: ilvN (PP175_20945).
  (S)-2-Acetolactate => (R)-2,3-Dihydroxy-3-methylbutanoate. (R)-2,3-Dihydroxy-3-methylbutanoate + NADP+ <=> (S)-2-Acetolactate + NADPH + H+ (R04439, EC 1.1.1.86). Catalysed by ketol-acid reductoisomerase: ilvC (PP175_20940).
  5,6-Dihydrouracil <=> Uracil. 5,6-Dihydrouracil + NAD+ <=> Uracil + NADH + H+ (R00977, EC 1.3.1.1). Catalysed by dihydropyrimidine dehydrogenase (NAD+) subunit PreA: preA (PP175_22085).
  5,6-Dihydrouracil => 3-Ureidopropionate. 5,6-Dihydrouracil + H2O <=> 3-Ureidopropionate (R02269, EC 3.5.2.2). Catalysed by dihydropyrimidinase: hydA (PP175_22090).

Modules complete in this genome
  Valine/isoleucine biosynthesis, pyruvate => valine / 2-oxobutanoate => isoleucine (M00019)
  Pantothenate biosynthesis, valine/L-aspartate => pantothenate (M00119)
  Coenzyme A biosynthesis, pantothenate => CoA (M00120)
